One subsystem of GCA_025147485.1 (dienerlab/2026_strain_course), a genome-scale metabolic model of an organism or community that the file does not name: 4 reactions and 3 genes.

- L-methylmalonyl-CoA ⇌ Succinyl-CoA in the cytosol. (R)-Methylmalonyl-CoA CoA-carbonylmutase (EC 5.4.99.2), encoded by CP102263_1_3758.
- ATP + H2CO3 + Propionyl-CoA → H+ + ADP + Phosphate + D-methylmalonyl-CoA in the cytosol. Propanoyl-CoA:carbon-dioxide ligase (ADP-forming) (EC 6.4.1.3), encoded by CP102263_1_2148 or CP102263_1_2678.
- L-methylmalonyl-CoA ⇌ D-methylmalonyl-CoA in the cytosol. Methylmalonyl-CoA epimerase (EC 5.1.99.1), no gene assigned.
- 4 H+ + ATP + H2CO3 + Butyryl-CoA → ADP + Phosphate + Ethylmalonyl-CoA in the cytosol. butanoyl-CoA:carbon-dioxide ligase (ADP-forming) (EC 6.4.1.3), encoded by CP102263_1_2148 or CP102263_1_2678.

Subsystem: propanoyl CoA degradation I